Galactolipids metabolism in Synechocystis sp. PCC 6803
Subsystem of Model_iJN678 (Doeme/ISB18), a genome-scale metabolic model of Synechocystis sp. PCC 6803. It holds 27 reactions and 1 gene.

- H2O + 1,2-dihexadecanoyl-sn-glycerol 3-phosphate → Phosphate + 1,2-Diacyl-sn-glycerol (dihexadecanoyl, n-C16:0) in the cytosol. Phosphatidate phosphatase (n-C16:0) (EC 3.1.3.4), no gene assigned.
- UDPgalactose + 1,2-Diacyl-sn-glycerol (dihexadecanoyl, n-C16:0) → H+ + 1,2-Diacyl-3-beta-D-galactosyl-sn-glycerol (n-C16) + UDP in the cytosol. UDPgalactose 1,2-diacylglycerol 3-beta-D-galactosyltransferase (n-C16 0) (EC 2.4.1.6), encoded by slr1508.
- UDPgalactose + 1,2-Diacyl-3-beta-D-galactosyl-sn-glycerol (n-C16) → Digalactosyl-diacylglycerol(n-C16) + UDP in the cytosol. Digalactosyldiacylglycerol synthase (n-C16 0) (EC 2.4.1.241), encoded by slr1508.
- H2O + 1,2-dihexadec-9-enoyl-sn-glycerol 3-phosphate → Phosphate + 1,2-Diacyl-sn-glycerol (dihexadec-9-enoyl, n-C16:1) in the cytosol. Phosphatidate phosphatase (n-C16:1) (EC 3.1.3.4), no gene assigned.
- UDPgalactose + 1,2-Diacyl-sn-glycerol (dihexadec-9-enoyl, n-C16:1) → H+ + UDP + 1,2-Diacyl-3-beta-D-galactosyl-sn-glycerol (n-C16:1) in the cytosol. UDPgalactose 1,2-diacylglycerol 3-beta-D-galactosyltransferase (n-C16 1) (EC 2.4.1.6), encoded by slr1508.
- UDPgalactose + 1,2-Diacyl-3-beta-D-galactosyl-sn-glycerol (n-C16:1) → UDP + Digalactosyl-diacylglycerol(n-C16:1) in the cytosol. Digalactosyldiacylglycerol synthase (n-C16 1) (EC 2.4.1.241), encoded by slr1508.
- H2O + 1,2-dioctadecanoyl-sn-glycerol 3-phosphate → Phosphate + 1,2-Diacyl-sn-glycerol (dioctadecanoyl, n-C18:0) in the cytosol. Phosphatidate phosphatase (n-C18:0) (EC 3.1.3.4), no gene assigned.
- UDPgalactose + 1,2-Diacyl-sn-glycerol (dioctadecanoyl, n-C18:0) → H+ + UDP + 1,2-Diacyl-3-beta-D-galactosyl-sn-glycerol (n-C18:0) in the cytosol. UDPgalactose 1,2-diacylglycerol 3-beta-D-galactosyltransferase (n-C18 0) (EC 2.4.1.6), encoded by slr1508.
- UDPgalactose + 1,2-Diacyl-3-beta-D-galactosyl-sn-glycerol (n-C18:0) → UDP + Digalactosyl-diacylglycerol(n-C18:0) in the cytosol. Digalactosyldiacylglycerol synthase (n-C18 0) (EC 2.4.1.241), encoded by slr1508.
- H2O + 1,2-dioctadec-11-enoyl-sn-glycerol 3-phosphate → Phosphate + 1,2-Diacyl-sn-glycerol (dioctadec-11-enoyl, n-C18:1) in the cytosol. Phosphatidate phosphatase (n-C18:1) (EC 3.1.3.4), no gene assigned.
- UDPgalactose + 1,2-Diacyl-sn-glycerol (dioctadec-11-enoyl, n-C18:1) → H+ + UDP + 1,2-Diacyl-3-beta-D-galactosyl-sn-glycerol (n-C18:1) in the cytosol. UDPgalactose 1,2-diacylglycerol 3-beta-D-galactosyltransferase (n-C18 1) (EC 2.4.1.6), encoded by slr1508.
- UDPgalactose + 1,2-Diacyl-3-beta-D-galactosyl-sn-glycerol (n-C18:1) → UDP + Digalactosyl-diacylglycerol(n-C18:1) in the cytosol. Digalactosyldiacylglycerol synthase (n-C18 1) (EC 2.4.1.241), encoded by slr1508.
- H2O + 1,2-dioctadec-9-enoyl-sn-glycerol 3-phosphate → Phosphate + 1,2-Diacyl-sn-glycerol (dioctadec-9-enoyl, n-C18:1) in the cytosol. PAPA181(9) (EC 3.1.3.4), no gene assigned.
- UDPgalactose + 1,2-Diacyl-sn-glycerol (dioctadec-9-enoyl, n-C18:1) → H+ + UDP + 1,2-Diacyl-3-beta-D-galactosyl-sn-glycerol (n-C18:1) in the cytosol. MGDG181(9) (EC 2.4.1.6), encoded by slr1508.
- UDPgalactose + 1,2-Diacyl-3-beta-D-galactosyl-sn-glycerol (n-C18:1) → UDP + Digalactosyl-diacylglycerol(n-C18:1) in the cytosol. DGDG181(9) (EC 2.4.1.241), encoded by slr1508.
- H2O + 1,2-dioctadec-9-12-dienoyl-sn-glycerol 3-phosphate → Phosphate + 1,2-Diacyl-sn-glycerol (dioctadec-9-12-dienoyl, n-C18:2) in the cytosol. PAPA182(9:12) (EC 3.1.3.4), no gene assigned.
- UDPgalactose + 1,2-Diacyl-sn-glycerol (dioctadec-9-12-dienoyl, n-C18:2) → H+ + UDP + 1,2-Diacyl-3-beta-D-galactosyl-sn-glycerol (n-C18:2) in the cytosol. MGDG182(9:12) (EC 2.4.1.6), encoded by slr1508.
- UDPgalactose + 1,2-Diacyl-3-beta-D-galactosyl-sn-glycerol (n-C18:2) → UDP + Digalactosyl-diacylglycerol(n-C18:2) in the cytosol. DGDG182(9:12) (EC 2.4.1.241), encoded by slr1508.
- H2O + 1,2-dioctadec-6-9-12-trienoyl-sn-glycerol 3-phosphate → Phosphate + 1,2-Diacyl-sn-glycerol (dioctadec-6-9-12-trienoyl, n-C18:3) in the cytosol. PAPA183(6:9:12) (EC 3.1.3.4), no gene assigned.
- UDPgalactose + 1,2-Diacyl-sn-glycerol (dioctadec-6-9-12-trienoyl, n-C18:3) → H+ + UDP + 1,2-Diacyl-3-beta-D-galactosyl-sn-glycerol (n-C18:3) in the cytosol. MGDG183(6:9:12) (EC 2.4.1.6), encoded by slr1508.
- UDPgalactose + 1,2-Diacyl-3-beta-D-galactosyl-sn-glycerol (n-C18:3) → UDP + Digalactosyl-diacylglycerol(n-C18:3) in the cytosol. DGDG183(6:9:12) (EC 2.4.1.241), encoded by slr1508.
- H2O + 1,2-dioctadec-9-12-15-trienoyl-sn-glycerol 3-phosphate → Phosphate + 1,2-Diacyl-sn-glycerol (dioctadec-9-12-15-trienoyl, n-C18:3) in the cytosol. PAPA183(9:12:15) (EC 3.1.3.4), no gene assigned.
- UDPgalactose + 1,2-Diacyl-sn-glycerol (dioctadec-9-12-15-trienoyl, n-C18:3) → H+ + UDP + 1,2-Diacyl-3-beta-D-galactosyl-sn-glycerol (n-C18:3) in the cytosol. MGDG183(9:12:15) (EC 2.4.1.6), encoded by slr1508.
- UDPgalactose + 1,2-Diacyl-3-beta-D-galactosyl-sn-glycerol (n-C18:3) → UDP + Digalactosyl-diacylglycerol(n-C18:3) in the cytosol. DGDG183(9:12:15) (EC 2.4.1.241), encoded by slr1508.
- H2O + 1,2-dioctadec-6-9-12-15-tetraenoyl-sn-glycerol 3-phosphate → Phosphate + 1,2-Diacyl-sn-glycerol (dioctadec-6-9-12-15-tetraenoyl, n-C18:4) in the cytosol. PAPA184(6:9:12:15) (EC 3.1.3.4), no gene assigned.
- UDPgalactose + 1,2-Diacyl-sn-glycerol (dioctadec-6-9-12-15-tetraenoyl, n-C18:4) → H+ + UDP + 1,2-Diacyl-3-beta-D-galactosyl-sn-glycerol (n-C18:4) in the cytosol. MGDG184(6:9:12:15) (EC 2.4.1.6), encoded by slr1508.
- UDPgalactose + 1,2-Diacyl-3-beta-D-galactosyl-sn-glycerol (n-C18:4) → UDP + Digalactosyl-diacylglycerol(n-C18:4) in the cytosol. DGDG184(6:9:12:15) (EC 2.4.1.241), encoded by slr1508.